One subsystem of AGORA2 Acinetobacter calcoaceticus PHEA 2, a genome-scale metabolic model of Acinetobacter calcoaceticus PHEA 2, version 2.01: 5 reactions and 4 genes.

1. L-Arabinonate hydro-lyase, EC 4.2.1.25
   L-Arabinonate <-> 2-Dehydro-3-deoxy-L-pentonate + H2O  (cytosol)
   Genes: g.3519.peg.723

2. galactarate dehydratase, EC 4.2.1.42
   D-Galactarate -> 5-Dehydro-4-deoxy-D-glucarate + H2O  (cytosol)
   Genes: g.3519.peg.2966

3. 5-Dehydro-4-deoxy-D-glucarate hydro-lyase (decarboxylating), irreversible
   5-Dehydro-4-deoxy-D-glucarate + H+ -> 2,5-Dioxopentanoate + CO2 + H2O  (cytosol)
   Genes: g.3519.peg.2141

4. glucarate dehydratase, EC 4.2.1.40
   D-glucarate(2-) -> 5-Dehydro-4-deoxy-D-glucarate + H2O  (cytosol)
   Genes: g.3519.peg.2297

5. D-glucarate hydro-lyase, EC 4.2.1.40
   D-glucarate(2-) -> 2-Dehydro-3-deoxy-D-glucarate + H2O  (cytosol)
   Genes: g.3519.peg.2297

Genes: g.3519.peg.723, g.3519.peg.2141, g.3519.peg.2966, g.3519.peg.2297

Subsystem: Ascorbate and aldarate metabolism